IAI1 (PaulineGHG/aucomana): 2-methylcitrate cycle I
Organism: an organism or community that the file does not name
5 reactions and 5 genes.

- (2R,3S)-2-methylisocitrate ⇌ cis-2-methylaconitate + H2O in the cytosol. bifunctional aconitate hydratase 2 and 2-methylisocitrate dehydratase, encoded by ECIAI1_0116.
- (2S,3S)-2-methylcitrate ⇌ cis-2-methylaconitate + H2O in the cytosol. 2-methylcitrate dehydratase, encoded by ECIAI1_0335.
- (2R,3S)-2-methylisocitrate ⇌ succinate + pyruvate in the cytosol. 2-methylisocitrate lyase, encoded by ECIAI1_0333.
- coenzyme A + propanoate + ATP → propanoyl-CoA + diphosphate + AMP in the cytosol. propionyl-CoA synthetase, encoded by ECIAI1_0336.
- propanoyl-CoA + H2O + oxaloacetate ⇌ (2S,3S)-2-methylcitrate + coenzyme A + H+ in the cytosol. 2-methylcitrate synthase, encoded by ECIAI1_0334.

Genes: ECIAI1_0335, ECIAI1_0334, ECIAI1_0116, ECIAI1_0333, ECIAI1_0336